Glycerophospholipid metabolism in Levilactobacillus brevis ATCC 367
Subsystem of Lactobacillus brevis ATCC 367 (princebaban11-AxcGod/Cognibiota_Insilico), a genome-scale metabolic model of Levilactobacillus brevis ATCC 367. It holds 136 reactions and 15 genes.
The model file names no subsystems; reactions are grouped by the subsystem or pathway that their identifiers have in BiGG, VMH, KEGG or MetaCyc, so a group may be only a fragment of its pathway.

1. Lysophospholipase L1 (2-acylglycerophosphoethanolamine, n-C12:0)
   1-Didecanoylglycerophosphoethanolamine (C12:0 Pe) + H2O -> Laurate + Sn-Glycero-3-phosphoethanolamine + H+  (cytosol)
   Genes: 387344.13.peg.1752 and 387344.13.peg.1753

2. Glycerophosphodiester phosphodiesterase (Glycerophosphoethanolamine), EC 3.1.4.2, 3.1.4.46
   Sn-Glycero-3-phosphoethanolamine + H2O -> Ethanolamine + Glycerol 3-phosphate + H+  (cytosol)
   Genes: 387344.13.peg.115 or 387344.13.peg.1200 or 387344.13.peg.966

3. Glycerol-3-phosphate acyltransferase (C12:0), EC 2.3.1.15
   Dodecanoyl-ACP (n-C12:0ACP) + Glycerol 3-phosphate -> 1-Dodecanoyl-Glycero-3-Phosphate + Acyl carrier protein  (cytosol)
   Genes: 387344.13.peg.774 and 387344.13.peg.927

4. 2-methylbutanoyl-CoA[acyl-carrier-protein] transferase
   (R)2-methylbutyrylCoA + Acyl carrier protein <-> 2-methylbutanoyl-ACP,2-methylbutyryl-ACP + CoA  (cytosol)
   Genes: 387344.13.peg.905

5. 14-methyl-hexa-decanoyl-ACP[acyl-carrier-protein] transferase
   14-methyl-hexa-decanoyl-ACP + CoA <-> Acyl carrier protein + Fa12coa,Anteiso-C17:0 CoA Anteisoheptadecanoyl-CoA  (cytosol)
   Genes: 387344.13.peg.905

6. 12-methyl-tetra-decanoyl-ACP[acyl-carrier-protein] transferase
   12-methyl-tetra-decanoyl-ACP + CoA <-> Acyl carrier protein + Fa4coa,Anteiso-C15:0 CoA Anteisopentadecanoyl-CoA  (cytosol)
   Genes: 387344.13.peg.905

7. 2-methylpropionyl-CoA[acyl-carrier-protein] transferase
   Acyl carrier protein + Isobutylyrl-CoA <-> 2-methylpropionyl-ACP,isobutyryl-ACP + CoA  (cytosol)
   Genes: 387344.13.peg.905

8. 14-methyl-pentadecanoyl-ACP[acyl-carrier-protein] transferase
   14-methyl-pentadecanoyl-ACP + CoA <-> Acyl carrier protein + Fa6coa,Iso-C16:0 CoA Isohexadecanoyl-CoA  (cytosol)
   Genes: 387344.13.peg.905

9. 15-methyl-hexa-decanoyl-ACP[acyl-carrier-protein] transferase
   15-methyl-hexa-decanoyl-ACP + CoA <-> Acyl carrier protein + Fa11coa, Iso-C17:0 CoA Isoheptadecanoyl-CoA  (cytosol)
   Genes: 387344.13.peg.905

10. 13-methyl-tetra-decanoyl-ACP[acyl-carrier-protein] transferase
   13-methyl-tetra-decanoyl-ACP + CoA <-> Acyl carrier protein + Fa3coa,Iso-C15:0 CoA Isopentadecanoyl-CoA  (cytosol)
   Genes: 387344.13.peg.905

11. 12-methyl-tridecanoyl-ACP[acyl-carrier-protein] transferase
   12-methyl-tridecanoyl-ACP + CoA <-> Acyl carrier protein + Fa1coa,Iso-C14:0 CoA Isotetradecanoyl-CoA  (cytosol)
   Genes: 387344.13.peg.905

12. 3-methylbutanoyl-CoA[acyl-carrier-protein] transferase
   Acyl carrier protein + Isovaleryl-CoA <-> 3-methylbutanoyl-ACP,isovaleryl-ACP + CoA  (cytosol)
   Genes: 387344.13.peg.905

13. Hexadecanoyl-ACP[acyl-carrier-protein] transferase
   CoA + Palmitoyl-ACP (n-C16:0ACP) <-> Acyl carrier protein + Palmityl-CoA  (cytosol)
   Genes: 387344.13.peg.905

14. Stearyl-ACP[acyl-carrier-protein] transferase
   CoA + Octadecanoyl-ACP (n-C18:0ACP) <-> Acyl carrier protein + Stearoyl-CoA (n-C18:0CoA)  (cytosol)
   Genes: 387344.13.peg.905

15. Tetradecanoyl-ACP[acyl-carrier-protein] transferase
   CoA + Myristoyl-ACP (n-C14:0ACP) <-> Acyl carrier protein + Tetradecanoyl-CoA (n-C14:0CoA)  (cytosol)
   Genes: 387344.13.peg.905

16. Myristoyl-1-acylglycerol-3-phosphate O-acyltransferase
   1-tetradecanoyl-sn-glycerol 3-phosphate + Tetradecanoyl-CoA (n-C14:0CoA) -> CoA + 1,2-ditetradecanoyl-sn-glycerol 3-phosphate  (cytosol)
   Genes: 387344.13.peg.1281

17. CDP-diacylglycerol synthetase (n-C14:0), EC 2.7.7.41
   CTP + H+ + 1,2-ditetradecanoyl-sn-glycerol 3-phosphate -> CDP-1,2-ditetradecanoylglycerol + Diphosphate  (cytosol)
   Genes: 387344.13.peg.1269

18. Phosphatidylglycerol synthase (n-C14:0)
   CDP-1,2-ditetradecanoylglycerol + Glycerol 3-phosphate -> CMP + H+ + Phosphatidylglycerophosphate (ditetradecanoyl, n-C14:0)  (cytosol)
   Genes: 387344.13.peg.1170

19. Stearoyl-1-acylglycerol-3-phosphate O-acyltransferase
   1-octadecanoyl-sn-glycerol 3-phosphate + Stearoyl-CoA (n-C18:0CoA) -> CoA + 1,2-dioctadecanoyl-sn-glycerol 3-phosphate  (cytosol)
   Genes: 387344.13.peg.1281

20. CDP-diacylglycerol synthetase (n-C18:0), EC 2.7.7.41
   CTP + H+ + 1,2-dioctadecanoyl-sn-glycerol 3-phosphate -> CDP-1,2-dioctadecanoylglycerol + Diphosphate  (cytosol)
   Genes: 387344.13.peg.1269

21. Phosphatidylglycerol synthase (n-C18:0), EC 2.7.8.5
   CDP-1,2-dioctadecanoylglycerol + Glycerol 3-phosphate -> CMP + H+ + Phosphatidylglycerophosphate (dioctadecanoyl, n-C18:0)  (cytosol)
   Genes: 387344.13.peg.1170

22. Palmitoyl-1-acylglycerol-3-phosphate O-acyltransferase
   1-hexadecanoyl-sn-glycerol 3-phosphate + Palmityl-CoA -> CoA + Phosphatidate-Bile-Pc-Pool  (cytosol)
   Genes: 387344.13.peg.1281

23. CDP-diacylglycerol synthetase (n-C16:0), EC 2.7.7.41
   CTP + H+ + Phosphatidate-Bile-Pc-Pool -> CDP-1,2-dihexadecanoylglycerol + Diphosphate  (cytosol)
   Genes: 387344.13.peg.1269

24. Phosphatidylglycerol synthase (n-C16:0), EC 2.7.8.5
   CDP-1,2-dihexadecanoylglycerol + Glycerol 3-phosphate -> CMP + H+ + Phosphatidylglycerophosphate (dihexadecanoyl, n-C16:0)  (cytosol)
   Genes: 387344.13.peg.1170

25. Isotetradecanoyl-1-acylglycerol-3-phosphate O-acyltransferase
   1-isotetradecanoyl-sn-glycerol 3-phosphate (12-methyl-tridecanoyl, iso-C14) + Fa1coa,Iso-C14:0 CoA Isotetradecanoyl-CoA -> CoA + H+ + 1,2-diisotetradecanoyl-sn-glycerol 3-phosphate (12-methyl-tridecanoyl, iso-C14)  (cytosol)
   Genes: 387344.13.peg.1281

26. Isotetradecanoyl-phosphatidate cytidylyltransferase
   CTP + H+ + 1,2-diisotetradecanoyl-sn-glycerol 3-phosphate (12-methyl-tridecanoyl, iso-C14) -> CDP-1,2-diisotetradecanoylglycerol (12-methyl-tridecanoyl, iso-C14) + Diphosphate  (cytosol)
   Genes: 387344.13.peg.1269

27. Isotetradecanoyl-CDPdiacylglycerolsn-glycerol-3-phosphate 3-phosphatidyltransferase
   CDP-1,2-diisotetradecanoylglycerol (12-methyl-tridecanoyl, iso-C14) + Glycerol 3-phosphate -> CMP + H+ + Phosphatidylglycerophosphate (12-methyltridecanoyl, iso-C14)  (cytosol)
   Genes: 387344.13.peg.1170

28. Isotetradecanoyl-glycerol-3-phosphate O-acyltransferase
   Glycerol 3-phosphate + H+ + Fa1coa,Iso-C14:0 CoA Isotetradecanoyl-CoA -> 1-isotetradecanoyl-sn-glycerol 3-phosphate (12-methyl-tridecanoyl, iso-C14) + CoA  (cytosol)
   Genes: 387344.13.peg.774 and 387344.13.peg.927

29. Isopentadecanoyl-1-acylglycerol-3-phosphate O-acyltransferase
   1-isopentadecanoyl-sn-glycerol 3-phosphate (13-methyl-tetradecanoyl, iso-C15) + Fa3coa,Iso-C15:0 CoA Isopentadecanoyl-CoA -> CoA + H+ + 1,2-diisopentadecanoyl-sn-glycerol 3-phosphate (13-methyl-tetradecanoyl, iso-C15)  (cytosol)
   Genes: 387344.13.peg.1281

30. Isopentadecanoyl-phosphatidate cytidylyltransferase
   CTP + H+ + 1,2-diisopentadecanoyl-sn-glycerol 3-phosphate (13-methyl-tetradecanoyl, iso-C15) -> CDP-1,2-diisopentadecanoylglycerol (13-methyl-tetradecanoyl, iso-C15) + Diphosphate  (cytosol)
   Genes: 387344.13.peg.1269

31. Isopentadecanoyl-CDPdiacylglycerolsn-glycerol-3-phosphate 3-phosphatidyltransferase
   CDP-1,2-diisopentadecanoylglycerol (13-methyl-tetradecanoyl, iso-C15) + Glycerol 3-phosphate -> CMP + H+ + Phosphatidylglycerophosphate (13-methyltetradecanoyl, iso-C15)  (cytosol)
   Genes: 387344.13.peg.1170

32. Isopentadecanoyl-glycerol-3-phosphate O-acyltransferase
   Glycerol 3-phosphate + H+ + Fa3coa,Iso-C15:0 CoA Isopentadecanoyl-CoA -> 1-isopentadecanoyl-sn-glycerol 3-phosphate (13-methyl-tetradecanoyl, iso-C15) + CoA  (cytosol)
   Genes: 387344.13.peg.774 and 387344.13.peg.927

33. Isoheptadecanoyl-1-acylglycerol-3-phosphate O-acyltransferase
   1-isoheptadecanoyl-sn-glycerol 3-phosphate (15-methyl-hexadecanoyl, iso-C17) + Fa11coa, Iso-C17:0 CoA Isoheptadecanoyl-CoA -> CoA + 1,2-diisoheptadecanoyl-sn-glycerol 3-phosphate (15-methyl-hexadecanoyl, iso-C17)  (cytosol)
   Genes: 387344.13.peg.1281

34. Isoheptadecanoyl-phosphatidate cytidylyltransferase
   CTP + H+ + 1,2-diisoheptadecanoyl-sn-glycerol 3-phosphate (15-methyl-hexadecanoyl, iso-C17) -> CDP-1,2-diisoheptadecanoylglycerol (15-methyl-hexadecanoyl, iso-C17) + Diphosphate  (cytosol)
   Genes: 387344.13.peg.1269

35. Isoheptadecanoyl-CDPdiacylglycerolsn-glycerol-3-phosphate 3-phosphatidyltransferase
   CDP-1,2-diisoheptadecanoylglycerol (15-methyl-hexadecanoyl, iso-C17) + Glycerol 3-phosphate -> CMP + H+ + Phosphatidylglycerophosphate (15-methyl-hexadecanoyl, iso-C17)  (cytosol)
   Genes: 387344.13.peg.1170

36. Isoheptadecanoyl-glycerol-3-phosphate O-acyltransferase
   Glycerol 3-phosphate + Fa11coa, Iso-C17:0 CoA Isoheptadecanoyl-CoA -> 1-isoheptadecanoyl-sn-glycerol 3-phosphate (15-methyl-hexadecanoyl, iso-C17) + CoA  (cytosol)
   Genes: 387344.13.peg.774 and 387344.13.peg.927

37. Isohexadecanoyl-1-acylglycerol-3-phosphate O-acyltransferase
   1-isohexadecanoyl-sn-glycerol 3-phosphate (14-methyl-pentadecanoyl, iso-C16) + Fa6coa,Iso-C16:0 CoA Isohexadecanoyl-CoA -> CoA + H+ + 1,2-diisohexadecanoyl-sn-glycerol 3-phosphate (14-methyl-pentadecanoyl, iso-C16)  (cytosol)
   Genes: 387344.13.peg.1281

38. Isohexadecanoyl-phosphatidate cytidylyltransferase
   CTP + H+ + 1,2-diisohexadecanoyl-sn-glycerol 3-phosphate (14-methyl-pentadecanoyl, iso-C16) -> CDP-1,2-diisohexadecanoylglycerol (14-methyl-pentadecanoyl, iso-C16) + Diphosphate  (cytosol)
   Genes: 387344.13.peg.1269

39. Isohexadecanoyl-CDPdiacylglycerolsn-glycerol-3-phosphate 3-phosphatidyltransferase
   CDP-1,2-diisohexadecanoylglycerol (14-methyl-pentadecanoyl, iso-C16) + Glycerol 3-phosphate -> CMP + H+ + Phosphatidylglycerophosphate (14-methylpentadecanoyl, iso-C16)  (cytosol)
   Genes: 387344.13.peg.1170

40. Isohexadecanoyl-glycerol-3-phosphate O-acyltransferase
   Glycerol 3-phosphate + H+ + Fa6coa,Iso-C16:0 CoA Isohexadecanoyl-CoA -> 1-isohexadecanoyl-sn-glycerol 3-phosphate (14-methyl-pentadecanoyl, iso-C16) + CoA  (cytosol)
   Genes: 387344.13.peg.774 and 387344.13.peg.927

41. Anteisopentadecanoyl-1-acylglycerol-3-phosphate O-acyltransferase
   1-anteisopentadecanoyl-sn-glycerol 3-phosphate (12-methyl-tetradecanoyl, anteiso-C15) + Fa4coa,Anteiso-C15:0 CoA Anteisopentadecanoyl-CoA -> CoA + H+ + 1,2-dianteisopentadecanoyl-sn-glycerol 3-phosphate (12-methyl-tetradecanoyl, anteiso-C15)  (cytosol)
   Genes: 387344.13.peg.1281

42. Anteisopentadecanoyl-phosphatidate cytidylyltransferase
   CTP + H+ + 1,2-dianteisopentadecanoyl-sn-glycerol 3-phosphate (12-methyl-tetradecanoyl, anteiso-C15) -> CDP-1,2-dianteisopentadecanoylglycerol (12-methyl-tetradecanoyl, anteiso-C15) + Diphosphate  (cytosol)
   Genes: 387344.13.peg.1269

43. Anteisopentadecanoyl-CDPdiacylglycerolsn-glycerol-3-phosphate 3-phosphatidyltransferase
   CDP-1,2-dianteisopentadecanoylglycerol (12-methyl-tetradecanoyl, anteiso-C15) + Glycerol 3-phosphate -> CMP + H+ + Phosphatidylglycerophosphate (12-methyl-tetradecanoyl, anteiso-C15)  (cytosol)
   Genes: 387344.13.peg.1170

44. Anteisopentadecanoyl-glycerol-3-phosphate O-acyltransferase
   Fa4coa,Anteiso-C15:0 CoA Anteisopentadecanoyl-CoA + Glycerol 3-phosphate + H+ -> 1-anteisopentadecanoyl-sn-glycerol 3-phosphate (12-methyl-tetradecanoyl, anteiso-C15) + CoA  (cytosol)
   Genes: 387344.13.peg.774 and 387344.13.peg.927

45. Anteisoheptadecanoyl-1-acylglycerol-3-phosphate O-acyltransferase
   1-anteisoheptadecanoyl-sn-glycerol 3-phosphate (14-methyl-hexadecanoyl, anteiso-C17) + Fa12coa,Anteiso-C17:0 CoA Anteisoheptadecanoyl-CoA -> CoA + 1,2-dianteisoheptadecanoyl-sn-glycerol 3-phosphate (14-methyl-hexadecanoyl, anteiso-C17)  (cytosol)
   Genes: 387344.13.peg.1281

46. Anteisoheptadecanoyl-phosphatidate cytidylyltransferase
   CTP + H+ + 1,2-dianteisoheptadecanoyl-sn-glycerol 3-phosphate (14-methyl-hexadecanoyl, anteiso-C17) -> CDP-1,2-dianteisoheptadecanoylglycerol (14-methyl-hexadecanoyl, anteiso-C17) + Diphosphate  (cytosol)
   Genes: 387344.13.peg.1269

47. Anteisoheptadecanoyl-CDPdiacylglycerolsn-glycerol-3-phosphate 3-phosphatidyltransferase
   CDP-1,2-dianteisoheptadecanoylglycerol (14-methyl-hexadecanoyl, anteiso-C17) + Glycerol 3-phosphate -> CMP + H+ + Phosphatidylglycerophosphate (14-methyl-hexadecanoyl, anteiso-C17)  (cytosol)
   Genes: 387344.13.peg.1170

48. Anteisoheptadecanoyl-glycerol-3-phosphate O-acyltransferase
   Fa12coa,Anteiso-C17:0 CoA Anteisoheptadecanoyl-CoA + Glycerol 3-phosphate -> 1-anteisoheptadecanoyl-sn-glycerol 3-phosphate (14-methyl-hexadecanoyl, anteiso-C17) + CoA  (cytosol)
   Genes: 387344.13.peg.774 and 387344.13.peg.927

49. Lysophospholipase L1 (2-acylglycerophosphotidate, n-C12:0)
   1-Dodecanoyl-Glycero-3-Phosphate + H2O -> Laurate + Glycerol 3-phosphate + H+  (cytosol)
   Genes: 387344.13.peg.1752 and 387344.13.peg.1753

50. Glycerol-3-phosphate acyltransferase (C14:0), EC 2.3.1.15
   Glycerol 3-phosphate + Myristoyl-ACP (n-C14:0ACP) -> 1-tetradecanoyl-sn-glycerol 3-phosphate + Acyl carrier protein  (cytosol)
   Genes: 387344.13.peg.774 and 387344.13.peg.927

51. Lysophospholipase L1 (2-acylglycerophosphotidate, n-C14:0)
   1-tetradecanoyl-sn-glycerol 3-phosphate + H2O -> Glycerol 3-phosphate + H+ + Tetradecanoate (n-C14:0)  (cytosol)
   Genes: 387344.13.peg.1752 and 387344.13.peg.1753

52. Glycerol-3-phosphate acyltransferase (C14:1), EC 2.3.1.15
   Glycerol 3-phosphate + Myristelaidyl-ACP -> 1-Acylglycerol-3P-7-Tetrade + Acyl carrier protein  (cytosol)
   Genes: 387344.13.peg.774 and 387344.13.peg.927

53. Lysophospholipase L1 (2-acylglycerophosphotidate, n-C14:1)
   1-Acylglycerol-3P-7-Tetrade + H2O -> Glycerol 3-phosphate + H+ + 9E-Tetradecenoic Acid (N-C14:1)  (cytosol)
   Genes: 387344.13.peg.1752 and 387344.13.peg.1753

54. Glycerol-3-phosphate acyltransferase (C16:0), EC 2.3.1.15
   Glycerol 3-phosphate + Palmitoyl-ACP (n-C16:0ACP) -> 1-hexadecanoyl-sn-glycerol 3-phosphate + Acyl carrier protein  (cytosol)
   Genes: 387344.13.peg.774 and 387344.13.peg.927

55. Lysophospholipase L1 (2-acylglycerophosphotidate, n-C16:0)
   1-hexadecanoyl-sn-glycerol 3-phosphate + H2O -> Glycerol 3-phosphate + H+ + Hexadecanoate (n-C16:0)  (cytosol)
   Genes: 387344.13.peg.1752 and 387344.13.peg.1753

56. Glycerol-3-phosphate acyltransferase (C16:1), EC 2.3.1.15
   Glycerol 3-phosphate + Cis-hexadec-9-enoyl-[acyl-carrier protein] (n-C16:1) -> 1-(9Z-Hexadecenoyl)-Glycero-3-Phosphate + Acyl carrier protein  (cytosol)
   Genes: 387344.13.peg.774 and 387344.13.peg.927

57. Lysophospholipase L1 (2-acylglycerophosphotidate, n-C16:1)
   1-(9Z-Hexadecenoyl)-Glycero-3-Phosphate + H2O -> Glycerol 3-phosphate + H+ + Hexadecenoate (n-C16:1)  (cytosol)
   Genes: 387344.13.peg.1752 and 387344.13.peg.1753

58. Glycerol-3-phosphate acyltransferase (C18:0), EC 2.3.1.15
   Glycerol 3-phosphate + Octadecanoyl-ACP (n-C18:0ACP) -> 1-octadecanoyl-sn-glycerol 3-phosphate + Acyl carrier protein  (cytosol)
   Genes: 387344.13.peg.774 and 387344.13.peg.927

59. Lysophospholipase L1 (2-acylglycerophosphotidate, n-C18:0)
   1-octadecanoyl-sn-glycerol 3-phosphate + H2O -> Glycerol 3-phosphate + H+ + Octadecanoate (n-C18:0)  (cytosol)
   Genes: 387344.13.peg.1752 and 387344.13.peg.1753

60. Glycerol-3-phosphate acyltransferase (C18:1), EC 2.3.1.15
   Glycerol 3-phosphate + Cis-octadec-11-enoyl-[acyl-carrier protein] (n-C18:1) -> 1-octadec-11-enoyl-sn-glycerol 3-phosphate + Acyl carrier protein  (cytosol)
   Genes: 387344.13.peg.774 and 387344.13.peg.927

61. Lysophospholipase L1 (2-acylglycerophosphotidate, n-C18:1)
   1-octadec-11-enoyl-sn-glycerol 3-phosphate + H2O -> Glycerol 3-phosphate + H+ + Octadecenoate (N-C18:1)  (cytosol)
   Genes: 387344.13.peg.1752 and 387344.13.peg.1753

62. Glycerol-3-Phosphate Dehydrogenase (NAD), EC 1.1.1.8, 1.1.1.94
   Glycerol 3-phosphate + NAD+ <-> Dihydroxyacetone phosphate + H+ + NADH  (cytosol)
   Genes: 387344.13.peg.623

63. Phosphatidylglycerol synthase (n-C12:0), EC 2.7.8.5
   CDP-1,2-didodecanoylglycerol + Glycerol 3-phosphate -> CMP + H+ + Phosphatidylglycerophosphate (didodecanoyl, n-C12:0)  (cytosol)
   Genes: 387344.13.peg.1170

64. Phosphatidylglycerol synthase (n-C14:1)
   CDP-1,2-ditetradec-7-enoylglycerol + Glycerol 3-phosphate -> CMP + H+ + Phosphatidylglycerophosphate (ditetradec-7-enoyl, n-C14:1)  (cytosol)
   Genes: 387344.13.peg.1170

65. Phosphatidylglycerol synthase (n-C16:1), EC 2.7.8.5
   CDP-1,2-dihexadec-9-enoylglycerol + Glycerol 3-phosphate -> CMP + H+ + Phosphatidylglycerophosphate (dihexadec-9-enoyl, n-C16:1)  (cytosol)
   Genes: 387344.13.peg.1170

66. Phosphatidylglycerol synthase (n-C18:1), EC 2.7.8.5
   CDP-1,2-dioctadec-11-enoylglycerol + Glycerol 3-phosphate -> CMP + H+ + Phosphatidylglycerophosphate (dioctadec-11-enoyl, n-C18:1)  (cytosol)
   Genes: 387344.13.peg.1170

67. 1-octadec-7-enoyl-sn-glycerol 3-phosphate O-acyltransferase (n-C18:1), EC 2.3.1.51
   1-octadec-11-enoyl-sn-glycerol 3-phosphate + Cis-octadec-11-enoyl-[acyl-carrier protein] (n-C18:1) -> Acyl carrier protein + 1,2-dioctadec-11-enoyl-sn-glycerol 3-phosphate  (cytosol)
   Genes: 387344.13.peg.1281

68. CDP-diacylglycerol synthetase (n-C18:1), EC 2.7.7.41
   CTP + H+ + 1,2-dioctadec-11-enoyl-sn-glycerol 3-phosphate -> CDP-1,2-dioctadec-11-enoylglycerol + Diphosphate  (cytosol)
   Genes: 387344.13.peg.1269

69. 1-octadecanoyl-sn-glycerol 3-phosphate O-acyltransferase (n-C18:0), EC 2.3.1.51
   1-octadecanoyl-sn-glycerol 3-phosphate + Octadecanoyl-ACP (n-C18:0ACP) -> Acyl carrier protein + 1,2-dioctadecanoyl-sn-glycerol 3-phosphate  (cytosol)
   Genes: 387344.13.peg.1281

70. 1-hexadec-7-enoyl-sn-glycerol 3-phosphate O-acyltransferase (n-C16:1), EC 2.3.1.51
   1-(9Z-Hexadecenoyl)-Glycero-3-Phosphate + Cis-hexadec-9-enoyl-[acyl-carrier protein] (n-C16:1) -> Acyl carrier protein + 1,2-dihexadec-9-enoyl-sn-glycerol 3-phosphate  (cytosol)
   Genes: 387344.13.peg.1281

71. CDP-diacylglycerol synthetase (n-C16:1), EC 2.7.7.41
   CTP + H+ + 1,2-dihexadec-9-enoyl-sn-glycerol 3-phosphate -> CDP-1,2-dihexadec-9-enoylglycerol + Diphosphate  (cytosol)
   Genes: 387344.13.peg.1269

72. 1-hexadecanoyl-sn-glycerol 3-phosphate O-acyltransferase (n-C16:0), EC 2.3.1.51
   1-hexadecanoyl-sn-glycerol 3-phosphate + Palmitoyl-ACP (n-C16:0ACP) -> Acyl carrier protein + Phosphatidate-Bile-Pc-Pool  (cytosol)
   Genes: 387344.13.peg.1281

73. 1-tetradec-7-enoyl-sn-glycerol 3-phosphate O-acyltransferase (n-C14:1), EC 2.3.1.51
   1-Acylglycerol-3P-7-Tetrade + Myristelaidyl-ACP -> Acyl carrier protein + 1,2-ditetradec-7-enoyl-sn-glycerol 3-phosphate  (cytosol)
   Genes: 387344.13.peg.1281

74. CDP-diacylglycerol synthetase (n-C14:1), EC 2.7.7.41
   CTP + H+ + 1,2-ditetradec-7-enoyl-sn-glycerol 3-phosphate -> CDP-1,2-ditetradec-7-enoylglycerol + Diphosphate  (cytosol)
   Genes: 387344.13.peg.1269

75. 1-tetradecanoyl-sn-glycerol 3-phosphate O-acyltransferase (n-C14:0), EC 2.3.1.51
   1-tetradecanoyl-sn-glycerol 3-phosphate + Myristoyl-ACP (n-C14:0ACP) -> Acyl carrier protein + 1,2-ditetradecanoyl-sn-glycerol 3-phosphate  (cytosol)
   Genes: 387344.13.peg.1281

76. 1-tetradecanoyl-sn-glycerol 3-phosphate O-acyltransferase (n-C12:0), EC 2.3.1.51
   1-Dodecanoyl-Glycero-3-Phosphate + Dodecanoyl-ACP (n-C12:0ACP) -> Acyl carrier protein + 1,2-didodecanoyl-sn-glycerol 3-phosphate  (cytosol)
   Genes: 387344.13.peg.1281

77. CDP-diacylglycerol synthetase (n-C12:0), EC 2.7.7.41
   CTP + H+ + 1,2-didodecanoyl-sn-glycerol 3-phosphate -> CDP-1,2-didodecanoylglycerol + Diphosphate  (cytosol)
   Genes: 387344.13.peg.1269

78. Lysophospholipase L1 (2-acylglycerophosphoethanolamine, n-C14:0)
   1-Myristoylglycerophosphoethanolamine (C14:0 Pe) + H2O -> Sn-Glycero-3-phosphoethanolamine + H+ + Tetradecanoate (n-C14:0)  (cytosol)
   Genes: 387344.13.peg.1752 and 387344.13.peg.1753

79. Lysophospholipase L1 (2-acylglycerophosphoethanolamine, n-C14:1)
   1-Acyl-sn-glycero-3-phosphoethanolamine (n-C14:1) + H2O -> Sn-Glycero-3-phosphoethanolamine + H+ + 9E-Tetradecenoic Acid (N-C14:1)  (cytosol)
   Genes: 387344.13.peg.1752 and 387344.13.peg.1753

80. Lysophospholipase L1 (2-acylglycerophosphoethanolamine, n-C16:0)
   1-Hexadecanoyl-sn-glycero-3-phosphoethanolamine + H2O -> Sn-Glycero-3-phosphoethanolamine + H+ + Hexadecanoate (n-C16:0)  (cytosol)
   Genes: 387344.13.peg.1752 and 387344.13.peg.1753

81. Lysophospholipase L1 (2-acylglycerophosphoethanolamine, n-C16:1)
   1-Hexadecenoylglycerophosphoethanolamine (C16:1 Pe, Delta 9) + H2O -> Sn-Glycero-3-phosphoethanolamine + H+ + Hexadecenoate (n-C16:1)  (cytosol)
   Genes: 387344.13.peg.1752 and 387344.13.peg.1753

82. Lysophospholipase L1 (2-acylglycerophosphoethanolamine, n-C18:0)
   1-Ocatdecanoyl-sn-glycero-3-phosphoethanolamine + H2O -> Sn-Glycero-3-phosphoethanolamine + H+ + Octadecanoate (n-C18:0)  (cytosol)
   Genes: 387344.13.peg.1752 and 387344.13.peg.1753

83. Lysophospholipase L1 (2-acylglycerophosphoethanolamine, n-C18:1)
   1-Oleoylglycerophosphoethanolamine (Delta 9) + H2O -> Sn-Glycero-3-phosphoethanolamine + H+ + Octadecenoate (N-C18:1)  (cytosol)
   Genes: 387344.13.peg.1752 and 387344.13.peg.1753

84. Lysophospholipase L1 (2-acylglycerophosphoglycerol, n-C12:0)
   1-Acyl-sn-glycero-3-phosphoglycerol (n-C12:0) + H2O -> Laurate + Glycerophosphoglycerol + H+  (cytosol)
   Genes: 387344.13.peg.1752 and 387344.13.peg.1753

85. Glycerophosphodiester phosphodiesterase (Glycerophosphoglycerol), EC 3.1.4.46
   Glycerophosphoglycerol + H2O -> Glycerol + Glycerol 3-phosphate + H+  (cytosol)
   Genes: 387344.13.peg.115 or 387344.13.peg.1200 or 387344.13.peg.966

86. Myristoyl-cardiolipin synthase
   2 Phosphatidylglycerol (ditetradecanoyl, n-C14:0) <-> Cardiolipin (tetratetradecanoyl, n-C14:0) + Glycerol  (cytosol)
   Genes: 387344.13.peg.2179

87. Palmitoyl-cardiolipin synthase
   2 Phosphatidylglycerol (dihexadecanoyl, n-C16:0) <-> Cardiolipin (tetrahexadecanoyl, n-C16:0) + Glycerol  (cytosol)
   Genes: 387344.13.peg.2179

88. Stearoyl-cardiolipin synthase
   2 Phosphatidylglycerol (dioctadecanoyl, n-C18:0) <-> Cardiolipin (tetraoctadecanoyl, n-C18:0) + Glycerol  (cytosol)
   Genes: 387344.13.peg.2179

89. Anteisopentadecanoyl-cardiolipin synthase
   2 Phosphatidylglycerol (12-methyl-tetradecanoyl, anteiso-C15) <-> Cardiolipin (12-methyl-tetradecanoyl, anteiso-C15) + Glycerol  (cytosol)
   Genes: 387344.13.peg.2179

90. Anteisoheptadecanoyl-cardiolipin synthase
   2 Phosphatidylglycerol (14-methyl-hexadecanoyl, anteiso-C17) <-> Cardiolipin (14-methyl-hexadecanoyl, anteiso-C17) + Glycerol  (cytosol)
   Genes: 387344.13.peg.2179

91. Isotetradecanoyl-cardiolipin synthase
   2 Phosphatidylglycerol (12-methyltridecanoyl, iso-C14) <-> Cardiolipin (12-methyl-tridecanoyl, iso-C14) + Glycerol  (cytosol)
   Genes: 387344.13.peg.2179

92. Isopentadecanoyl-cardiolipin synthase
   2 Phosphatidylglycerol (13-methyltetradecanoyl, iso-C15) <-> Cardiolipin (13-methyl-tetradecanoyl, iso-C15) + Glycerol  (cytosol)
   Genes: 387344.13.peg.2179

93. Isohexadecanoyl-cardiolipin synthase
   2 Phosphatidylglycerol (14-methylpentadecanoyl, iso-C16) <-> Cardiolipin (14-methyl-pentadecanoyl, iso-C16) + Glycerol  (cytosol)
   Genes: 387344.13.peg.2179

94. Isoheptadecanoyl-cardiolipin synthase
   2 Phosphatidylglycerol (15-methyl-hexadecanoyl, iso-C17) <-> Cardiolipin (15-methyl-hexadecanoyl, iso-C17) + Glycerol  (cytosol)
   Genes: 387344.13.peg.2179

95. Lysophospholipase L1 (2-acylglycerophosphoglycerol, n-C14:0)
   1-Acyl-sn-glycero-3-phosphoglycerol (n-C14:0) + H2O -> Glycerophosphoglycerol + H+ + Tetradecanoate (n-C14:0)  (cytosol)
   Genes: 387344.13.peg.1752 and 387344.13.peg.1753

96. Lysophospholipase L1 (2-acylglycerophosphoglycerol, n-C14:1)
   1-Acyl-sn-glycero-3-phosphoglycerol (n-C14:1) + H2O -> Glycerophosphoglycerol + H+ + 9E-Tetradecenoic Acid (N-C14:1)  (cytosol)
   Genes: 387344.13.peg.1752 and 387344.13.peg.1753

97. Lysophospholipase L1 (2-acylglycerophosphoglycerol, n-C16:0)
   1-Acyl-sn-glycero-3-phosphoglycerol (n-C16:0) + H2O -> Glycerophosphoglycerol + H+ + Hexadecanoate (n-C16:0)  (cytosol)
   Genes: 387344.13.peg.1752 and 387344.13.peg.1753

98. Lysophospholipase L1 (2-acylglycerophosphoglycerol, n-C16:1)
   1-Acyl-sn-glycero-3-phosphoglycerol (n-C16:1) + H2O -> Glycerophosphoglycerol + H+ + Hexadecenoate (n-C16:1)  (cytosol)
   Genes: 387344.13.peg.1752 and 387344.13.peg.1753

99. Lysophospholipase L1 (2-acylglycerophosphoglycerol, n-C18:0)
   1-Acyl-sn-glycero-3-phosphoglycerol (n-C18:0) + H2O -> Glycerophosphoglycerol + H+ + Octadecanoate (n-C18:0)  (cytosol)
   Genes: 387344.13.peg.1752 and 387344.13.peg.1753

100. Lysophospholipase L1 (2-acylglycerophosphoglycerol, n-C18:1)
   1-Acyl-sn-glycero-3-phosphoglycerol (n-C18:1) + H2O -> Glycerophosphoglycerol + H+ + Octadecenoate (N-C18:1)  (cytosol)
   Genes: 387344.13.peg.1752 and 387344.13.peg.1753

101. Lysophospholipase L2 (2-acylglycerophosphotidate, n-C12:0), EC 3.1.1.5
   H2O + 2-dodecanoyl-sn-glycerol 3-phosphate -> H+ + Laurate + Glycerol 3-phosphate  (cytosol)
   Genes: 387344.13.peg.1752 and 387344.13.peg.1753

102. Lysophospholipase L2 (2-acylglycerophosphotidate, n-C14:0), EC 3.1.1.5
   H2O + 2-tetradecanoyl-sn-glycerol 3-phosphate -> H+ + Tetradecanoate (n-C14:0) + Glycerol 3-phosphate  (cytosol)
   Genes: 387344.13.peg.1752 and 387344.13.peg.1753

103. Lysophospholipase L2 (2-acylglycerophosphotidate, n-C14:1), EC 3.1.1.5
   H2O + 2-tetradec-7-enoyl-sn-glycerol 3-phosphate -> H+ + Glycerol 3-phosphate + 7Z-tetradecenoic acid  (cytosol)
   Genes: 387344.13.peg.1752 and 387344.13.peg.1753

104. Lysophospholipase L2 (2-acylglycerophosphotidate, n-C16:0), EC 3.1.1.5
   H2O + 2-hexadecanoyl-sn-glycerol 3-phosphate -> H+ + Hexadecanoate (n-C16:0) + Glycerol 3-phosphate  (cytosol)
   Genes: 387344.13.peg.1752 and 387344.13.peg.1753

105. Lysophospholipase L2 (2-acylglycerophosphotidate, n-C16:1)
   H2O + 2-hexadec-9-enoyl-sn-glycerol 3-phosphate -> H+ + Glycerol 3-phosphate + Hexadecenoate (n-C16:1)  (cytosol)
   Genes: 387344.13.peg.1752 and 387344.13.peg.1753

106. Lysophospholipase L2 (2-acylglycerophosphotidate, n-C18:0), EC 3.1.1.5
   H2O + 2-octadecanoyl-sn-glycerol 3-phosphate -> H+ + Octadecanoate (n-C18:0) + Glycerol 3-phosphate  (cytosol)
   Genes: 387344.13.peg.1752 and 387344.13.peg.1753

107. Lysophospholipase L2 (2-acylglycerophosphotidate, n-C18:1)
   2-octadec-11-enoyl-sn-glycerol 3-phosphate + H2O -> Glycerol 3-phosphate + 2 H+ + Octadecenoate (N-C18:1)  (cytosol)
   Genes: 387344.13.peg.1752 and 387344.13.peg.1753

108. Lysophospholipase L2 (2-acylglycerophosphoethanolamine, n-C12:0)
   2-Acyl-sn-glycero-3-phosphoethanolamine (n-C12:0) + H2O -> Laurate + Sn-Glycero-3-phosphoethanolamine + H+  (cytosol)
   Genes: 387344.13.peg.1752 and 387344.13.peg.1753

109. Lysophospholipase L2 (2-acylglycerophosphoethanolamine, n-C14:0)
   2-Acyl-sn-glycero-3-phosphoethanolamine (n-C14:0) + H2O -> Sn-Glycero-3-phosphoethanolamine + H+ + Tetradecanoate (n-C14:0)  (cytosol)
   Genes: 387344.13.peg.1752 and 387344.13.peg.1753

110. Lysophospholipase L2 (2-acylglycerophosphoethanolamine, n-C14:1)
   2-Acyl-sn-glycero-3-phosphoethanolamine (n-C14:1) + H2O -> Sn-Glycero-3-phosphoethanolamine + H+ + 9E-Tetradecenoic Acid (N-C14:1)  (cytosol)
   Genes: 387344.13.peg.1752 and 387344.13.peg.1753

111. Lysophospholipase L2 (2-acylglycerophosphoethanolamine, n-C16:0), EC 3.1.1.5
   2-Acyl-sn-glycero-3-phosphoethanolamine (n-C16:0) + H2O -> Sn-Glycero-3-phosphoethanolamine + H+ + Hexadecanoate (n-C16:0)  (cytosol)
   Genes: 387344.13.peg.1752 and 387344.13.peg.1753

112. Lysophospholipase L2 (2-acylglycerophosphoethanolamine, n-C16:1)
   2-Acyl-sn-glycero-3-phosphoethanolamine (n-C16:1) + H2O -> Sn-Glycero-3-phosphoethanolamine + H+ + Hexadecenoate (n-C16:1)  (cytosol)
   Genes: 387344.13.peg.1752 and 387344.13.peg.1753

113. Lysophospholipase L2 (2-acylglycerophosphoethanolamine, n-C18:0), EC 3.1.1.5
   2-Acyl-sn-glycero-3-phosphoethanolamine (n-C18:0) + H2O -> Sn-Glycero-3-phosphoethanolamine + H+ + Octadecanoate (n-C18:0)  (cytosol)
   Genes: 387344.13.peg.1752 and 387344.13.peg.1753

114. Lysophospholipase L2 (2-acylglycerophosphoethanolamine, n-C18:1)
   2-Acyl-sn-glycero-3-phosphoethanolamine (n-C18:1) + H2O -> Sn-Glycero-3-phosphoethanolamine + H+ + Octadecenoate (N-C18:1)  (cytosol)
   Genes: 387344.13.peg.1752 and 387344.13.peg.1753

115. Lysophospholipase L2 (2-acylglycerophosphoglycerol, n-C12:0)
   2-Acyl-sn-glycero-3-phosphoglycerol (n-C12:0) + H2O -> Laurate + Glycerophosphoglycerol + H+  (cytosol)
   Genes: 387344.13.peg.1752 and 387344.13.peg.1753

116. Lysophospholipase L2 (2-acylglycerophosphoglycerol, n-C14:0)
   2-Acyl-sn-glycero-3-phosphoglycerol (n-C14:0) + H2O -> Glycerophosphoglycerol + H+ + Tetradecanoate (n-C14:0)  (cytosol)
   Genes: 387344.13.peg.1752 and 387344.13.peg.1753

117. Lysophospholipase L2 (2-acylglycerophosphoglycerol, n-C14:1)
   2-Acyl-sn-glycero-3-phosphoglycerol (n-C14:1) + H2O -> Glycerophosphoglycerol + H+ + 9E-Tetradecenoic Acid (N-C14:1)  (cytosol)
   Genes: 387344.13.peg.1752 and 387344.13.peg.1753

118. Lysophospholipase L2 (2-acylglycerophosphoglycerol, n-C16:0)
   2-Acyl-sn-glycero-3-phosphoglycerol (n-C16:0) + H2O -> Glycerophosphoglycerol + H+ + Hexadecanoate (n-C16:0)  (cytosol)
   Genes: 387344.13.peg.1752 and 387344.13.peg.1753

119. Lysophospholipase L2 (2-acylglycerophosphoglycerol, n-C16:1)
   2-Acyl-sn-glycero-3-phosphoglycerol (n-C16:1) + H2O -> Glycerophosphoglycerol + H+ + Hexadecenoate (n-C16:1)  (cytosol)
   Genes: 387344.13.peg.1752 and 387344.13.peg.1753

120. Lysophospholipase L2 (2-acylglycerophosphoglycerol, n-C18:0)
   2-Acyl-sn-glycero-3-phosphoglycerol (n-C18:0) + H2O -> Glycerophosphoglycerol + H+ + Octadecanoate (n-C18:0)  (cytosol)
   Genes: 387344.13.peg.1752 and 387344.13.peg.1753

121. Lysophospholipase L2 (2-acylglycerophosphoglycerol, n-C18:1)
   2-Acyl-sn-glycero-3-phosphoglycerol (n-C18:1) + H2O -> Glycerophosphoglycerol + H+ + Octadecenoate (N-C18:1)  (cytosol)
   Genes: 387344.13.peg.1752 and 387344.13.peg.1753

122. Diacylglycerol kinase (n-C12:0)
   1,2-Diacyl-sn-glycerol (didodecanoyl, n-C12:0) + ATP-energy -> ADP + H+ + 1,2-didodecanoyl-sn-glycerol 3-phosphate  (cytosol)
   Genes: 387344.13.peg.722

123. Diacylglycerol kinase (n-C14:0)
   1,2-Diacyl-sn-glycerol (ditetradecanoyl, n-C14:0) + ATP-energy -> ADP + H+ + 1,2-ditetradecanoyl-sn-glycerol 3-phosphate  (cytosol)
   Genes: 387344.13.peg.722

124. Diacylglycerol kinase (n-C14:1)
   1,2-Diacyl-sn-glycerol (ditetradec-7-enoyl, n-C14:1) + ATP-energy -> ADP + H+ + 1,2-ditetradec-7-enoyl-sn-glycerol 3-phosphate  (cytosol)
   Genes: 387344.13.peg.722

125. Diacylglycerol kinase (n-C16:0), EC 2.7.1.107
   1,2-Diacyl-sn-glycerol (dihexadecanoyl, n-C16:0) + ATP-energy -> ADP + H+ + Phosphatidate-Bile-Pc-Pool  (cytosol)
   Genes: 387344.13.peg.722

126. Diacylglycerol kinase (n-C16:1)
   1,2-Diacyl-sn-glycerol (dihexadec-9-enoyl, n-C16:1) + ATP-energy -> ADP + H+ + 1,2-dihexadec-9-enoyl-sn-glycerol 3-phosphate  (cytosol)
   Genes: 387344.13.peg.722

127. Diacylglycerol kinase (n-C18:0)
   1,2-Diacyl-sn-glycerol (dioctadecanoyl, n-C18:0) + ATP-energy -> ADP + H+ + 1,2-dioctadecanoyl-sn-glycerol 3-phosphate  (cytosol)
   Genes: 387344.13.peg.722

128. Diacylglycerol kinase (n-C18:1)
   1,2-Diacyl-sn-glycerol (dioctadec-11-enoyl, n-C18:1) + ATP-energy -> ADP + H+ + 1,2-dioctadec-11-enoyl-sn-glycerol 3-phosphate  (cytosol)
   Genes: 387344.13.peg.722

129. Anteisoheptadecanoyl-Diacylglycerol kinase
   1,2-Dianteisoheptadecanoyl-sn-glycerol + ATP-energy -> ADP + H+ + 1,2-dianteisoheptadecanoyl-sn-glycerol 3-phosphate (14-methyl-hexadecanoyl, anteiso-C17)  (cytosol)
   Genes: 387344.13.peg.722

130. Anteisopentadecanoyl-Diacylglycerol kinase
   1,2-Dianteisopentadecanoyl-sn-glycerol + ATP-energy -> ADP + H+ + 1,2-dianteisopentadecanoyl-sn-glycerol 3-phosphate (12-methyl-tetradecanoyl, anteiso-C15)  (cytosol)
   Genes: 387344.13.peg.722

131. Isoheptadecanoyl-Diacylglycerol kinase
   1,2-Diisoheptadecanoyl-sn-glycerol + ATP-energy -> ADP + H+ + 1,2-diisoheptadecanoyl-sn-glycerol 3-phosphate (15-methyl-hexadecanoyl, iso-C17)  (cytosol)
   Genes: 387344.13.peg.722

132. Isohexadecanoyl-Diacylglycerol kinase
   1,2-Diisohexadecanoyl-sn-glycerol + ATP-energy -> ADP + H+ + 1,2-diisohexadecanoyl-sn-glycerol 3-phosphate (14-methyl-pentadecanoyl, iso-C16)  (cytosol)
   Genes: 387344.13.peg.722

133. Isopentadecanoyl-Diacylglycerol kinase
   1,2-Diisopentadecanoyl-sn-glycerol + ATP-energy -> ADP + H+ + 1,2-diisopentadecanoyl-sn-glycerol 3-phosphate (13-methyl-tetradecanoyl, iso-C15)  (cytosol)
   Genes: 387344.13.peg.722

134. Isotetradecanoyl-Diacylglycerol kinase
   1,2-Diisotetradecanoyl-sn-glycerol + ATP-energy -> ADP + H+ + 1,2-diisotetradecanoyl-sn-glycerol 3-phosphate (12-methyl-tridecanoyl, iso-C14)  (cytosol)
   Genes: 387344.13.peg.722

135. Glycerophosphodiester Phosphodiesterase (Glycerophosphocholine), EC 3.1.4.2, 3.1.4.46
   Sn-Glycero-3-phosphocholine + H2O -> Choline + Glycerol 3-phosphate + H+  (cytosol)
   Genes: 387344.13.peg.115 or 387344.13.peg.1200 or 387344.13.peg.966

136. 1,3-propanediol dehydrogenase, reversible
   3-Hydroxypropanal + H+ + NADH <-> Propane-1,3-diol + NAD+  (cytosol)
   Genes: 387344.13.peg.2085